One subsystem of Path2Models BMID000000142017, a genome-scale metabolic model of Clostridium kluyveri (strain ATCC 8527 / DSM 555 / NCIMB 10680): 2 reactions and 4 genes.
The model assigns no subsystems; reactions are grouped by the KEGG pathway of their KEGG reaction, so a group may be only a fragment of its pathway. Arrows are two-way because the pipeline did not curate directions.

1. R09105, EC 3.1.1.-
   H(+) + 4-hydroxybenzoate + hydroquinone <=> 4-Hydroxyphenyl-4-hydroxybenzoate + H2O  (intracellular)
   Genes: CKL_0532

2. R06891, EC 1.1.1.-
   H(+) + NADH(2-) + 4'-hydroxyacetophenone <=> 4-(1-hydroxyethyl)phenol + NAD(+)  (intracellular)
   Genes: CKL_0543 or CKL_0736 or CKL_1069

Subsystem: Bisphenol degradation